One subsystem of 1321780.0 (lanl/friendlyNets), a genome-scale metabolic model of Mitsuokella sp. oral taxon 131: 13 reactions and 10 genes.
The model file names no subsystems; reactions are grouped by the subsystem or pathway that their identifiers have in BiGG, VMH, KEGG or MetaCyc, so a group may be only a fragment of its pathway.

- Dihydroneopterin <=> Glycolaldehyde + 6-hydroxymethyl dihydropterin in the cytosol. 2-amino-4-hydroxy-6-(D-erythro-1,2,3-trihydroxypropyl)-7,8-dihydropteridine glycolaldehyde-lyase (EC 4.1.2.25), encoded by ERL04125.1 or ERL25309.1.
- ATP + 6-hydroxymethyl dihydropterin => AMP + H+ + 2-Amino-4-hydroxy-6-hydroxymethyl-7-8-dihydropteridinediphosphate in the cytosol. ATP:2-amino-4-hydroxy-6-hydroxymethyl-7,8-dihydropteridine 6'-pyrophosphotransferase (EC 2.7.6.3), encoded by ERL04126.1.
- ABEE + 2-Amino-4-hydroxy-6-hydroxymethyl-7-8-dihydropteridinediphosphate => PPi + H+ + Dihydropteroate in the cytosol. 2-amino-4-hydroxy-6-hydroxymethyl-7,8-dihydropteridine-diphosphate:4-aminobenzoate 2-amino-4-hydroxydihydropteridine-6-methenyltransferase (EC 2.5.1.15), encoded by ERL04126.1 or ERL04124.1.
- ABEE + 6-hydroxymethyl dihydropterin <=> H2O + Dihydropteroate in the cytosol. 2-amino-4-hydroxy-6-hydroxymethyl-7,8-dihydropteridine:4-aminobenzoate 2-amino-4-hydroxydihydropteridine-6-methenyltransferase (EC 2.5.1.15), encoded by ERL04126.1 or ERL04124.1.
- ATP + L-Glutamate + Dihydropteroate => Dihydrofolate + ADP + Phosphate + H+ in the cytosol. 7,8-dihydropteroate:L-glutamate ligase (ADP-forming) (EC 6.3.2.12, 6.3.2.17), encoded by ERL05140.1 and ERL05140.1.
- L-Glutamine + Chorismate <=> ADC + L-Glutamate in the cytosol. chorismate:L-glutamine aminotransferase (EC 2.6.1.85), encoded by ERL05100.1.
- ATP + L-Glutamate + Tetrahydrofolate => THF-L-glutamate + ADP + Phosphate + H+ in the cytosol. Tetrahydrofolate:L-glutamate gamma-ligase (ADP-forming) (EC 6.3.2.17), encoded by ERL05140.1.
- ADC => Pyruvate + H+ + ABEE in the cytosol. 4-amino-4-deoxychorismate pyruvate-lyase (EC 4.1.3.38), no gene assigned.
- H2O + GTP => Formamidopyrimidine nucleoside triphosphate in the cytosol. GTP 8,9-hydrolase (EC 3.5.4.16), encoded by ERL03223.1 or ERL04123.1.
- Formamidopyrimidine nucleoside triphosphate + H2O <=> 2,5-Diaminopyrimidine nucleoside triphosphate + Formate + H+ in the cytosol. formamidopyrimidine nucleoside triphosphate amidohydrolase (EC 3.5.4.16), encoded by ERL03223.1 or ERL04123.1.
- 2,5-Diaminopyrimidine nucleoside triphosphate <=> 2,5-Diamino-6-(5'-triphosphoryl-3',4'-trihydroxy-2'-oxopentyl)- amino-4-oxopyrimidine in the cytosol. 2,5-Diaminopyrimidine nucleoside triphosphate mutase (EC 3.5.4.16), encoded by ERL03223.1 or ERL04123.1.
- 2,5-Diamino-6-(5'-triphosphoryl-3',4'-trihydroxy-2'-oxopentyl)- amino-4-oxopyrimidine => 7,8-Dihydroneopterin 3'-triphosphate + H2O in the cytosol. 2-Amino-4-hydroxy-6-(erythro-1,2,3-trihydroxypropyl) dihydropteridine triphosphate hydrolase (EC 3.5.4.16), encoded by ERL03223.1 or ERL25489.1 or ERL04123.1.
- Base Q + 2 NADP <=> 7-Cyano-7-deazaguanine + 2 NADPH + 3 H+ in the cytosol. 7-aminomethyl-7-carbaguanine:NADP+ oxidoreductase (EC 1.7.1.13), encoded by ERL05494.1.

Subsystem: Folate biosynthesis